Chondroitin / heparan sulfate biosynthesis in Homo sapiens
Subsystem of blankName (saracardoso/Metabolic_Models), a genome-scale metabolic model of Homo sapiens. It holds 45 reactions and 44 genes.

reaction | equation | compartment | EC | gene rule | PMID
MAR07200 | [protein]-L-serine + UDP-xylose -> H+ + UDP + Xyl-L-Ser-[protein] | endoplasmic reticulum | 2.4.2.26 | XYLT2 or XYLT1 | -
MAR07202 | UDP-galactose + Xyl-L-Ser-[protein] -> Gal-Xyl-L-Ser-[protein] + H+ + UDP | Golgi apparatus | 2.4.1.133 | B4GALT7 | -
MAR07203 | Gal-Xyl-L-Ser-[protein] + UDP-galactose -> Gal2-Xyl-L-Ser-[protein] + H+ + UDP | Golgi apparatus | 2.4.1.134 | B3GALT6 | -
MAR07205 | Gal2-Xyl-L-Ser-[protein] + UDP-glucuronate -> 3-beta-D-glucuronosyl-3-beta-D-galactosyl-4-beta-D-galactosyl-O-beta-D-xylosylprotein + H+ + UDP | Golgi apparatus | 2.4.1.135 | B3GAT1 or B3GAT2 or B3GAT3 | -
MAR07206 | 3-beta-D-glucuronosyl-3-beta-D-galactosyl-4-beta-D-galactosyl-O-beta-D-xylosylprotein + UDP-N-acetyl-D-galactosamine -> chondroitin sulfate precursor (GalNAc-GlcA-(Gal)2-Xyl-L-Ser (protein)) + H+ + UDP | Golgi apparatus | 2.4.1.174 | CSGALNACT1 or CSGALNACT2 | -
MAR07491 | chondroitin sulfate precursor (GalNAc-GlcA-(Gal)2-Xyl-L-Ser (protein)) + 2 PAPS -> chondroitin sulfate A (GalNAc4S-GlcA), B (IdoA2S-GalNAc4S), and E (GalNAc4,6diS-GlcA), precursor 1 + 2 H+ + 2 PAP | Golgi apparatus | 2.8.2.5, 2.8.2.35 | CHST12 or CHST14 or CHST11 or CHST13 | - Closed in the default model.
MAR07492 | chondroitin sulfate A (GalNAc4S-GlcA), B (IdoA2S-GalNAc4S), and E (GalNAc4,6diS-GlcA), precursor 1 + 2 PAPS -> chondroitin sulfate E (GalNAc4,6diS-GlcA), precursor 2 + 2 H+ + 2 PAP | Golgi apparatus | 2.8.2.17 | CHST7 | - Closed in the default model.
MAR07493 | chondroitin sulfate E (GalNAc4,6diS-GlcA), precursor 2 + UDP-glucuronate -> chondroitin sulfate E (GalNAc4,6diS-GlcA), precursor 3 + H+ + UDP | Golgi apparatus | 2.4.1.175, 2.4.1.226 | CHPF2 or CHPF or CHSY1 or CHSY3 | - Closed in the default model.
MAR07494 | chondroitin sulfate E (GalNAc4,6diS-GlcA), precursor 3 + UDP-N-acetylglucosamine -> chondroitin sulfate E (GalNAc4,6diS-GlcA), precursor 4 + H+ + UDP | Golgi apparatus | 2.4.1.226 | CHPF or CHSY1 or CSGALNACT1 or CSGALNACT2 or CHSY3 | - Closed in the default model.
MAR07551 | chondroitin sulfate E (GalNAc4,6diS-GlcA), precursor 4 + PAPS -> chondroitin sulfate E (GalNAc4,6diS-GlcA), precursor 5a + H+ + PAP | Golgi apparatus | - | CHST12 or CHST14 or CHST11 or CHST13 | - Closed in the default model.
MAR07553 | chondroitin sulfate E (GalNAc4,6diS-GlcA), precursor 5a + PAPS -> chondroitin sulfate E (GalNAc4,6diS-GlcA) proteoglycan + H+ + PAP | Golgi apparatus | 2.8.2.17 | CHST7 | - Closed in the default model.
MAR07552 | chondroitin sulfate E (GalNAc4,6diS-GlcA), precursor 4 + PAPS -> chondroitin sulfate E (GalNAc4,6diS-GlcA), precursor 5b + H+ + PAP | Golgi apparatus | 2.8.2.17, 2.8.2.33 | CHST3 or CHST7 or CHST15 | - Closed in the default model.
MAR07554 | chondroitin sulfate E (GalNAc4,6diS-GlcA), precursor 5b + PAPS -> chondroitin sulfate E (GalNAc4,6diS-GlcA) proteoglycan + H+ + PAP | Golgi apparatus | - | - | 10956661 Closed in the default model.
MAR07495 | chondroitin sulfate A (GalNAc4S-GlcA), B (IdoA2S-GalNAc4S), and E (GalNAc4,6diS-GlcA), precursor 1 + UDP-glucuronate -> chondroitin sulfate A (GalNAc4S-GlcA) and B (IdoA2S-GalNAc4S), precursor 2 + H+ + UDP | Golgi apparatus | 2.4.1.175, 2.4.1.226 | CHPF2 or CHPF or CHSY1 or CHSY3 | - Closed in the default model.
MAR07496 | chondroitin sulfate A (GalNAc4S-GlcA) and B (IdoA2S-GalNAc4S), precursor 2 + UDP-N-acetylglucosamine -> chondroitin sulfate A (GalNAc4S-GlcA) and B (IdoA2S-GalNAc4S), precursor 3 + H+ + UDP | Golgi apparatus | 2.4.1.226 | CHPF or CHSY1 or CSGALNACT1 or CSGALNACT2 or CHSY3 | - Closed in the default model.
MAR07497 | chondroitin sulfate A (GalNAc4S-GlcA) and B (IdoA2S-GalNAc4S), precursor 3 -> chondroitin sulfate B (IdoA2S-GalNAc4S), precursor 4 | Golgi apparatus | - | - | - Closed in the default model.
MAR07509 | chondroitin sulfate B (IdoA2S-GalNAc4S), precursor 4 + PAPS -> chondroitin sulfate B (IdoA2S-GalNAc4s), precursor 5 + H+ + PAP | Golgi apparatus | 2.8.2.5, 2.8.2.35 | CHST12 or CHST14 or CHST11 or CHST13 | - Closed in the default model.
MAR07510 | chondroitin sulfate B (IdoA2S-GalNAc4s), precursor 5 + PAPS -> chondroitin sulfate B - dermatan sulfate (IdoA2S-GalNAc4S) proteoglycan + H+ + PAP | Golgi apparatus | 5.1.3.19, 2.8.2.- | DSE or UST | - Closed in the default model.
MAR07498 | chondroitin sulfate A (GalNAc4S-GlcA) and B (IdoA2S-GalNAc4S), precursor 3 + PAPS -> chondroitin sulfate A (GalNAc4S-GlcA) proteoglycan + H+ + PAP | Golgi apparatus | - | CHST12 or CHST14 or CHST11 or CHST13 | - Closed in the default model.
MAR07519 | chondroitin sulfate precursor (GalNAc-GlcA-(Gal)2-Xyl-L-Ser (protein)) + 2 PAPS -> chondroitin sulfate C (GalNAc6S-GlcA) and D (GlcNAc6S-GlcA2S), precursor 1 + 2 H+ + 2 PAP | Golgi apparatus | 2.8.2.17, 2.8.2.33 | CHST3 or CHST7 or CHST15 | -
MAR07490 | chondroitin sulfate C (GalNAc6S-GlcA) and D (GlcNAc6S-GlcA2S), precursor 1 + 2 PAPS -> chondroitin sulfate E (GalNAc4,6diS-GlcA), precursor 2 + 2 H+ + 2 PAP | Golgi apparatus | - | - | - Closed in the default model.
MAR07520 | chondroitin sulfate C (GalNAc6S-GlcA) and D (GlcNAc6S-GlcA2S), precursor 1 + UDP-glucuronate -> chondroitin sulfate C (GalNAc6S-GlcA), precursor 2 + H+ + UDP | Golgi apparatus | 2.4.1.175, 2.4.1.226 | CHPF2 or CHPF or CHSY1 or CHSY3 | -
MAR07521 | chondroitin sulfate C (GalNAc6S-GlcA), precursor 2 + UDP-N-acetylglucosamine -> chondroitin sulfate C (GalNAc6S-GlcA), precursor 3 + H+ + UDP | Golgi apparatus | 2.4.1.226 | CHPF or CHSY1 or CSGALNACT1 or CSGALNACT2 or CHSY3 | -
MAR07522 | chondroitin sulfate C (GalNAc6S-GlcA), precursor 3 + PAPS -> chondroitin sulfate C (GalNAc6S-GlcA) proteoglycan + H+ + PAP | Golgi apparatus | 2.8.2.17, 2.8.2.33 | CHST3 or CHST7 or CHST15 | -
MAR07534 | chondroitin sulfate C (GalNAc6S-GlcA) and D (GlcNAc6S-GlcA2S), precursor 1 + PAPS -> chondroitin sulfate D (GlcNAc6S-GlcA2S) precursor 2 + H+ + PAP | Golgi apparatus | 2.8.2.- | UST | - Closed in the default model.
MAR07535 | chondroitin sulfate D (GlcNAc6S-GlcA2S) precursor 2 + UDP-glucuronate -> chondroitin sulfate D (GlcNAc6S-GlcA2S), precursor 3 + H+ + UDP | Golgi apparatus | 2.4.1.175, 2.4.1.226 | CHPF2 or CHPF or CHSY1 or CHSY3 | - Closed in the default model.
MAR07536 | chondroitin sulfate D (GlcNAc6S-GlcA2S), precursor 3 + UDP-N-acetylglucosamine -> chondroitin sulfate D (GlcNAc6S-GlcA2S), precursor 4 + H+ + UDP | Golgi apparatus | 2.4.1.226 | CHPF or CHSY1 or CSGALNACT1 or CSGALNACT2 or CHSY3 | - Closed in the default model.
MAR07537 | chondroitin sulfate D (GlcNAc6S-GlcA2S), precursor 4 + PAPS -> chondroitin sulfate D (GlcNAc6S-GlcA2S), precursor 5 + H+ + PAP | Golgi apparatus | 2.8.2.17, 2.8.2.33 | CHST3 or CHST7 or CHST15 | - Closed in the default model.
MAR07538 | chondroitin sulfate D (GlcNAc6S-GlcA2S), precursor 5 + PAPS -> chondroitin sulfate D (GlcNAc6S-GlcA2S) proteoglycan + H+ + PAP | Golgi apparatus | 2.8.2.- | UST | - Closed in the default model.
MAR07207 | 3-beta-D-glucuronosyl-3-beta-D-galactosyl-4-beta-D-galactosyl-O-beta-D-xylosylprotein + UDP-N-acetylglucosamine -> H+ + heparan sulfate, precursor 1 + UDP | Golgi apparatus | 2.4.1.223 | EXTL3 or EXTL2 | - Closed in the default model.
MAR07208 | heparan sulfate, precursor 1 + UDP-glucuronate -> H+ + heparan sulfate, precursor 2 + UDP | Golgi apparatus | 2.4.1.224, 2.4.1.225 | EXT2 and EXT1 | - Closed in the default model.
MAR07209 | heparan sulfate, precursor 2 + UDP-N-acetylglucosamine -> H+ + heparan sulfate, precursor 3 + UDP | Golgi apparatus | 2.4.1.223, 2.4.1.224, 2.4.1.225 | (EXT2 and EXT1) or EXTL3 or EXTL1 | - Closed in the default model.
MAR07210 | heparan sulfate, precursor 3 + UDP-glucuronate -> H+ + heparan sulfate, precursor 4 + UDP | Golgi apparatus | 2.4.1.224, 2.4.1.225 | EXT2 and EXT1 | - Closed in the default model.
MAR07211 | heparan sulfate, precursor 4 + UDP-N-acetylglucosamine -> H+ + heparan sulfate, precursor 5 + UDP | Golgi apparatus | 2.4.1.223, 2.4.1.224, 2.4.1.225 | (EXT2 and EXT1) or EXTL3 or EXTL1 | - Closed in the default model.
MAR07212 | heparan sulfate, precursor 5 + UDP-glucuronate -> H+ + heparan sulfate, precursor 6 + UDP | Golgi apparatus | 2.4.1.224, 2.4.1.225 | EXT2 and EXT1 | - Closed in the default model.
MAR07213 | heparan sulfate, precursor 6 + UDP-N-acetylglucosamine -> H+ + heparan sulfate, precursor 7 + UDP | Golgi apparatus | 2.4.1.223, 2.4.1.224, 2.4.1.225 | (EXT2 and EXT1) or EXTL3 or EXTL1 | - Closed in the default model.
MAR07214 | heparan sulfate, precursor 7 + UDP-glucuronate -> H+ + heparan sulfate, precursor 8 + UDP | Golgi apparatus | 2.4.1.224, 2.4.1.225 | EXT2 and EXT1 | - Closed in the default model.
MAR07215 | heparan sulfate, precursor 8 + UDP-N-acetylglucosamine -> H+ + heparan sulfate, precursor 9 + UDP | Golgi apparatus | 2.4.1.223, 2.4.1.224, 2.4.1.225 | (EXT2 and EXT1) or EXTL3 or EXTL1 | - Closed in the default model.
MAR07216 | 4 H2O + heparan sulfate, precursor 9 + 4 PAPS -> 4 acetate + 4 H+ + heparan sulfate, precursor 10 + 4 PAP | Golgi apparatus | 2.8.2.8 | NDST1 or NDST4 or NDST3 or NDST2 or ENSG00000272916 | - Closed in the default model.
MAR07217 | heparan sulfate, precursor 10 -> heparan sulfate, precursor 11 | Golgi apparatus | 5.1.3.17 | GLCE | - Closed in the default model.
MAR07218 | heparan sulfate, precursor 11 + 2 PAPS -> 2 H+ + heparan sulfate, precursor 12 + 2 PAP | Golgi apparatus | 2.8.2.- | HS2ST1 | - Closed in the default model.
MAR07219 | heparan sulfate, precursor 12 + 3 PAPS -> 3 H+ + heparan sulfate, precursor 13 + 3 PAP | Golgi apparatus | 2.8.2.- | HS6ST1 or HS6ST2 or HS6ST3 | - Closed in the default model.
MAR07220 | heparan sulfate, precursor 13 + PAPS -> H+ + heparan sulfate, precursor 14 + PAP | Golgi apparatus | 2.8.2.23 | HS3ST1 or HS3ST4 or HS3ST5 | - Closed in the default model.
MAR07221 | heparan sulfate, precursor 14 + PAPS -> H+ + heparan sulfate, precursor 15 + PAP | Golgi apparatus | 2.8.2.23, 2.8.2.29 | HS3ST2 or HS3ST4 or HS3ST5 | - Closed in the default model.
MAR07222 | heparan sulfate, precursor 15 + PAPS -> H+ + heparan sulfate proteoglycan + PAP | Golgi apparatus | 2.8.2.23, 2.8.2.30 | HS3ST1 or HS3ST3B1 or HS3ST3A1 or HS3ST6 or HS3ST4 or HS3ST5 | - Closed in the default model.